blankName (kaist-sbml/BtaSBML2964): Pantothenate and CoA biosynthesis
Organism: Homo sapiens
20 reactions and 15 genes.

1. ATP:pantothenate 4'-phosphotransferase (MAR04715), EC 2.7.1.33, 2.7.1.34
   ATP + pantetheine → ADP + H+ + phosphopantetheine  (mitochondria)
   Genes: PANK3 or PANK2 or PANK1 or PANK4
   Evidence: PMID 13163064, 15105273, 15659606
   KEGG R02971; MetaNetX MNXR95885

2. [Acyl-carrier-protein] 4'-pantetheine-phosphohydrolase (MAR04499), EC 3.1.4.14
   H+ + mitoApo-[ACP] + phosphopantetheine → H2O + mitoACP  (mitochondria)
   Evidence: PMID 5553404, 5671058
   KEGG R01623; MetaNetX MNXR107094

3. ATP:pantetheine-4'-phosphate adenylyltransferase (MAR04734), EC 2.7.7.3
   ATP + H+ + phosphopantetheine → dephospho-CoA + PPi  (mitochondria)
   Genes: COASY
   Evidence: PMID 11923312, 11994049, 13163064, 15893380
   KEGG R03035; MetaNetX MNXR95892

4. ATP:dephospho-CoA 3'-phosphotransferase (MAR04058), EC 2.7.1.24
   ATP + dephospho-CoA → ADP + CoA + H+  (mitochondria)
   Genes: COASY
   Evidence: PMID 11923312, 11994049, 13163064, 15893380
   KEGG R00130; MetaNetX MNXR97762

5. ATP:pantothenate 4'-phosphotransferase (MAR04731), EC 2.7.1.33
   (R)-4-phosphopantothenoyl-cysteine + ADP + H+ ⇌ ATP + N-pantothenoylcysteine  (mitochondria)
   Genes: PANK3 or PANK2 or PANK1 or PANK4
   Evidence: PMID 10625688, 13630913, 15105273, 15659606, 16040613
   KEGG R04391; MetaNetX MNXR95866

6. N-[(R)-4'-Phosphopantothenoyl]-L-cysteine carboxy-lyase (MAR04733), EC 4.1.1.36
   (R)-4-phosphopantothenoyl-cysteine + H+ → CO2 + phosphopantetheine  (mitochondria)
   Genes: PPCDC
   Evidence: PMID 11923312, 13630913, 15893380, 4459135, 6061681
   Rhea 16794, 16793; KEGG R03269; MetaNetX MNXR103098

7. MAR07731, EC 3.1.3.2
   CoA + H2O → dephospho-CoA + Pi  (lysosome)
   Genes: ACP2
   MetaNetX MNXR101016

8. ATP:dephospho-CoA 3'-phosphotransferase (MAR03871), EC 2.7.1.24
   ATP + dephospho-CoA → ADP + CoA + H+  (cytosol)
   Genes: COASY
   Evidence: PMID 11923312, 11994049, 13163064, 15893380
   KEGG R00130; MetaNetX MNXR97762

9. [Acyl-carrier-protein] 4'-pantetheine-phosphohydrolase (MAR04498), EC 3.1.4.14
   [ACP] + H2O → apo-[ACP] + H+ + phosphopantetheine  (cytosol)
   Evidence: PMID 220505, 5671058
   KEGG R01623; MetaNetX MNXR107094, MNXR95411

10. CoA:apo-[acyl-carrier-protein] pantetheinephosphotransferase (MAR04500), EC 2.7.8.-
   apo-[ACP] + CoA → [ACP] + H+ + PAP  (cytosol)
   Genes: AASDHPPT
   Evidence: PMID 12815048, 4561013
   KEGG R01625; MetaNetX MNXR107095, MNXR95403

11. ATP:pantetheine-4'-phosphate adenylyltransferase (MAR04727), EC 2.7.7.3
   ATP + H+ + phosphopantetheine ⇌ dephospho-CoA + PPi  (cytosol)
   Genes: COASY
   Evidence: PMID 11923312, 11994049, 13163064, 15893380
   KEGG R03035; MetaNetX MNXR95892

12. Dephospho-CoA nucleotidohydrolase (MAR04732), EC 3.6.1.9
   dephospho-CoA + H2O → AMP + 2 H+ + phosphopantetheine  (cytosol)
   Genes: ENPP3 or ENPP1
   Evidence: PMID 11579996, 11946484
   KEGG R03036; MetaNetX MNXR97763

13. pantetheine-4'-phosphate phosphohydrolase (MAR08792)
   H2O + phosphopantetheine → pantetheine + Pi  (cytosol)
   KEGG R10748; MetaNetX MNXR102343

14. ATP:pantothenate 4'-phosphotransferase (MAR04714), EC 2.7.1.33, 2.7.1.34
   ATP + pantetheine → ADP + H+ + phosphopantetheine  (cytosol)
   Genes: PANK3 or PANK2 or PANK1 or PANK4
   Evidence: PMID 13163064, 15105273, 15659606
   KEGG R02971; MetaNetX MNXR95885

15. (R)-pantetheine amidohydrolase (MAR04717), EC 3.5.1.92
   H2O + pantetheine ⇌ cysteamine + pantothenate  (cytosol)
   Genes: VNN1 or VNN2
   Evidence: PMID 13163064
   KEGG R02973; MetaNetX MNXR103049

16. ATP:pantothenate 4'-phosphotransferase (MAR04718), EC 2.7.1.33
   ATP + pantothenate → ADP + D-4-phosphopantothenate + H+  (cytosol)
   Genes: PANK3 or PANK2 or PANK1 or PANK4
   Evidence: PMID 10625688, 11923312, 13630913, 15105273, 15659606, 15893380, 16040613, 17242360, 2995137, 2999132, 4337331, 7084227
   KEGG R03018; MetaNetX MNXR103050

17. (R)-4'-phosphopantothenate:L-cysteine ligase (MAR04723), EC 6.3.2.5
   CTP + cysteine + D-4-phosphopantothenate → (R)-4-phosphopantothenoyl-cysteine + CMP + H+ + PPi  (cytosol)
   Genes: PPCS
   Evidence: PMID 11923312, 12906824, 15893380
   KEGG R04231; MetaNetX MNXR103119

18. N-[(R)-4'-Phosphopantothenoyl]-L-cysteine carboxy-lyase (MAR04725), EC 4.1.1.36
   (R)-4-phosphopantothenoyl-cysteine + H+ → CO2 + phosphopantetheine  (cytosol)
   Genes: PPCDC
   Evidence: PMID 11923312, 13630913, 15893380, 4459135, 6061681
   Rhea 16794, 16793; KEGG R03269; MetaNetX MNXR103098

19. ATP:pantothenate 4'-phosphotransferase (MAR04730), EC 2.7.1.33
   (R)-4-phosphopantothenoyl-cysteine + ADP + H+ ⇌ ATP + N-pantothenoylcysteine  (cytosol)
   Genes: PANK3 or PANK2 or PANK1 or PANK4
   Evidence: PMID 10625688, 13630913, 15105273, 15659606, 16040613
   KEGG R04391; MetaNetX MNXR95866

20. N-((R)-Pantothenoyl)-L-cysteine carboxy-lyase (MAR04716), EC 4.1.1.30
   H+ + N-pantothenoylcysteine → CO2 + pantetheine  (cytosol)
   Genes: GCDH or SYCE2
   Evidence: PMID 13163064
   KEGG R02972; MetaNetX MNXR103047

Genes: COASY, AASDHPPT, PANK3, PANK2, PANK1, PANK4, GCDH, SYCE2, VNN1, VNN2, PPCS, PPCDC, ENPP3, ENPP1, ACP2